AGORA2 Streptococcus pneumoniae 3063 00: Glycine, serine, alanine, and threonine metabolism
Organism: Streptococcus pneumoniae 3063 00
11 reactions and 8 genes.

1. aspartate kinase, irreversible
   L-aspartate + ATP => 4-Phospho-L-aspartate + ADP  (cytosol)
   Genes: 760876.3.414.peg

2. aspartate-semialdehyde dehydrogenase, EC 1.2.1.11
   L-Aspartate 4-semialdehyde + NADP+ + phosphate <=> 4-Phospho-L-aspartate + H+ + NADPH  (cytosol)
   Genes: 760876.3.1119_2.peg

3. homoserine dehydrogenase (NADH), EC 1.1.1.3
   L-homoserine + NAD+ <=> L-Aspartate 4-semialdehyde + H+ + NADH  (cytosol)
   Genes: 760876.3.1270.peg

4. homoserine dehydrogenase (NADPH), EC 1.1.1.3
   L-homoserine + NADP+ <=> L-Aspartate 4-semialdehyde + H+ + NADPH  (cytosol)
   Genes: 760876.3.1270.peg

5. homoserine kinase, EC 2.7.1.39
   ATP + L-homoserine => ADP + H+ + O-phosphonato-L-homoserine(2-)  (cytosol)
   Genes: 760876.3.1269_6.peg

6. Threonine Synthase, EC 4.2.3.1
   H2O + O-phosphonato-L-homoserine(2-) => phosphate + L-threonine  (cytosol)
   Genes: 760876.3.1969.peg

7. L-Threonine Deaminase, EC 4.3.1.19
   L-threonine => 2-Oxobutanoate + Ammonium  (cytosol)
   Genes: 760876.3.450_1.peg

8. 3-Phospho-D-glycerateNAD+ 2-oxidoreductase, EC 1.1.1.95
   3-Phospho-D-glycerate + NAD+ <=> 3-phosphonatooxypyruvate(3-) + H+ + NADH  (cytosol)

9. Phosphoserine Transaminase, EC 2.6.1.52
   3-phosphonatooxypyruvate(3-) + L-glutamate => 2-Oxoglutarate + O-Phospho-L-serine  (cytosol)

10. Phosphoserine Phosphatase (L-Serine), EC 3.1.3.3
   H2O + O-Phospho-L-serine => phosphate + L-serine  (cytosol)
   Genes: 760876.3.1016_4.peg

11. Glycine Hydroxymethyltransferase, Reversible, EC 2.1.2.1
   L-serine + 5,6,7,8-Tetrahydrofolate <=> Glycine + H2O + 5,10-Methylenetetrahydrofolate  (cytosol)
   Genes: 760876.3.1110.peg